lane121s003986_megahit (franciscozorrilla/soil_auxo): Transport, Outer Membrane
Organism: an organism or community that the file does not name
29 reactions and 16 genes.
The model file names no subsystems; reactions are grouped by the subsystem or pathway that their identifiers have in BiGG, VMH, KEGG or MetaCyc, so a group may be only a fragment of its pathway.

1. 2 5 diketo D gluconate transport via diffusion  extracellular to periplasm (25DKGLCNtex)
   2,5-diketo-D-gluconate [extracellular space] <=> 2,5-diketo-D-gluconate [periplasm]

2. 3-methylbutanoic acid transport via diffusion (extracellular to periplasm) (3MBtex)
   3-Methylbutanoic acid [extracellular space] <=> 3-Methylbutanoic acid [periplasm]
   Genes: k141_37_flag_0_multi_272_0000_len_139447_85 or k141_62_flag_0_multi_264_0199_len_759741_423
   MetaNetX MNXR94918

3. Arsenate transporter (extracellular to periplasm) (ASO4tex)
   Arsenate [extracellular space] <=> Arsenate [periplasm]
   Genes: k141_37_flag_0_multi_272_0000_len_139447_85 or k141_62_flag_0_multi_264_0199_len_759741_423
   MetaNetX MNXR96076

4. Benzoate transport via diffusion (extracellular to periplasm) (BZtex)
   Benzoate [extracellular space] <=> Benzoate [periplasm]
   Genes: k141_37_flag_0_multi_272_0000_len_139447_85 or k141_62_flag_0_multi_264_0199_len_759741_423
   Rhea 32811, 32812; MetaNetX MNXR96370

5. Chloramphenicol transport via TolC system (CMtpp)
   Chloramphenicol [periplasm] + H+ [periplasm] => Chloramphenicol [extracellular space] + H+ [cytosol]
   Genes: k141_71_flag_0_multi_256_9951_len_625144_27 and k141_71_flag_0_multi_256_9951_len_625144_28 and k141_74_flag_0_multi_276_0000_len_471354_209
   MetaNetX MNXR96809

6. Co transport via diffusion (extracellular to periplasm) (COt_1)
   Carbon monoxide [extracellular space] <=> Carbon monoxide [periplasm]
   Genes: none (spontaneous)
   MetaNetX MNXR96863

7. Cromate transport via diffusion (extracellular to periplasm) (CRO4tex)
   Chromate [extracellular space] <=> Chromate [periplasm]
   Genes: k141_37_flag_0_multi_272_0000_len_139447_85 or k141_62_flag_0_multi_264_0199_len_759741_423
   Rhea 32819, 32820; MetaNetX MNXR96914

8. Fatty acid (dodecanoate) transport via facilitated irreversible diffusion (extracellular to periplasm) (DDCAtexi)
   Dodecanoate (n-C12:0) [extracellular space] => Dodecanoate (n-C12:0) [periplasm]
   Genes: k141_38_flag_0_multi_266_9805_len_163777_38
   MetaNetX MNXR97211

9. Doxorubicin transport via TolC system (DOXRBCNtpp)
   Doxorubicin [periplasm] + H+ [periplasm] => Doxorubicin [extracellular space] + H+ [cytosol]
   Genes: k141_71_flag_0_multi_256_9951_len_625144_27 and k141_71_flag_0_multi_256_9951_len_625144_28 and k141_74_flag_0_multi_276_0000_len_471354_209
   MetaNetX MNXR97761

10. Ferric-dicitrate transport via ton system (extracellular) (FE3DCITtonex)
   Fe(III)dicitrate [extracellular space] + H+ [periplasm] => Fe(III)dicitrate [periplasm] + H+ [cytosol]
   Genes: (k141_49_flag_1_multi_267_0000_len_207387_173 and k141_57_flag_0_multi_256_9665_len_387475_24 and k141_74_flag_0_multi_276_0000_len_471354_254) or (k141_49_flag_1_multi_267_0000_len_207387_173 and k141_74_flag_0_multi_276_0000_len_471354_253 and k141_74_flag_0_multi_276_0000_len_471354_369)
   MetaNetX MNXR99509

11. Fe-enterobactin transport via ton system (extracellular) (FEENTERtonex)
   Fe-enterobactin [extracellular space] + H+ [periplasm] => Fe-enterobactin [periplasm] + H+ [cytosol]
   Genes: (k141_49_flag_1_multi_267_0000_len_207387_173 and k141_74_flag_0_multi_276_0000_len_471354_253) or (k141_45_flag_0_multi_265_9761_len_133440_104 and k141_49_flag_1_multi_267_0000_len_207387_173 and k141_74_flag_0_multi_276_0000_len_471354_254) or (k141_49_flag_1_multi_267_0000_len_207387_173 and k141_62_flag_0_multi_264_0199_len_759741_263 and k141_74_flag_0_multi_276_0000_len_471354_202 and k141_74_flag_0_multi_276_0000_len_471354_254)
   MetaNetX MNXR99549

12. Fusidic acid transport via TolC system (FUSAtpp)
   Fusidic acid [periplasm] + H+ [periplasm] => Fusidic acid [extracellular space] + H+ [cytosol]
   Genes: k141_71_flag_0_multi_256_9951_len_625144_27 and k141_71_flag_0_multi_256_9951_len_625144_28 and k141_74_flag_0_multi_276_0000_len_471354_209
   MetaNetX MNXR99718

13. Guanine transport via diffusion (extracellular to periplasm) (GUAtex)
   Guanine [extracellular space] <=> Guanine [periplasm]
   Genes: k141_37_flag_0_multi_272_0000_len_139447_85 or k141_62_flag_0_multi_264_0199_len_759741_423
   MetaNetX MNXR100465

14. Hexadecanoate transport via facilitated irreversible diffusion (extracellular to periplasm) (HDCAtexi)
   Hexadecanoate (n-C16:0) [extracellular space] => Hexadecanoate (n-C16:0) [periplasm]
   Genes: k141_38_flag_0_multi_266_9805_len_163777_38
   Rhea 45256, 45257; MetaNetX MNXR99101

15. Hexadecenoate transport via facilitated irreversible diffusion (extracellular to periplasm) (HDCEAtexi)
   Hexadecenoate (n-C16:1) [extracellular space] => Hexadecenoate (n-C16:1) [periplasm]
   Genes: k141_38_flag_0_multi_266_9805_len_163777_38
   MetaNetX MNXR99102

16. Maltohexaose transport via diffusion (extracellular to periplasm) irreversible (MALTHXtexi)
   Maltohexaose [extracellular space] => Maltohexaose [periplasm]
   MetaNetX MNXR101354

17. Maltotriose transport via diffusion (extracellular to periplasm) irreversible (MALTTRtexi)
   Maltotriose [extracellular space] => Maltotriose [periplasm]
   MetaNetX MNXR101359

18. Octadecanoate transport via facilitated irreversible diffusion (extracellular to periplasm) (OCDCAtexi)
   Octadecanoate (n-C18:0) [extracellular space] => Octadecanoate (n-C18:0) [periplasm]
   Genes: k141_38_flag_0_multi_266_9805_len_163777_38
   Rhea 39807, 39808; MetaNetX MNXR99109

19. Octadecenoate (n-C18:1) transport via facilitated irreversible diffusion (extracellular to periplasm) (OCDCEAtexi)
   Octadecenoate (n-C18:1) [extracellular space] => Octadecenoate (n-C18:1) [periplasm]
   Genes: k141_38_flag_0_multi_266_9805_len_163777_38
   Rhea 33655, 33656; MetaNetX MNXR99110

20. Oxalate:Formate antiporter (extracellular to periplasm) (OXFOtex)
   Oxalate [extracellular space] <=> Oxalate [periplasm]
   Genes: k141_37_flag_0_multi_272_0000_len_139447_85 or k141_62_flag_0_multi_264_0199_len_759741_423
   MetaNetX MNXR102238

21. Protoheme transport irreversible out via diffusion (periplasm to extracellular) (PHEMEtiex)
   Protoheme [periplasm] => Protoheme [extracellular space]
   MetaNetX MNXR102625

22. Pentanoate transport via diffusion (extracellular to periplasm) (PTAtex)
   Pentanoate [extracellular space] <=> Pentanoate [periplasm]
   Genes: k141_37_flag_0_multi_272_0000_len_139447_85 or k141_62_flag_0_multi_264_0199_len_759741_423
   MetaNetX MNXR103320

23. Salmochelin S4 Fe III transport via ton system extracellular (SALCHS4FEtonex)
   H+ [periplasm] + Salmochelin-S4-Fe-III [extracellular space] => H+ [cytosol] + Salmochelin-S4-Fe-III [periplasm]
   Genes: (k141_38_flag_0_multi_266_9805_len_163777_47 and k141_49_flag_1_multi_267_0000_len_207387_173 and k141_74_flag_0_multi_276_0000_len_471354_254) or (k141_45_flag_0_multi_265_9761_len_133440_104 and k141_49_flag_1_multi_267_0000_len_207387_173 and k141_74_flag_0_multi_276_0000_len_471354_254) or (k141_49_flag_1_multi_267_0000_len_207387_160 and k141_49_flag_1_multi_267_0000_len_207387_173 and k141_74_flag_0_multi_276_0000_len_471354_254)
   MetaNetX MNXR104258

24. Tetradecanoate transport via facilitated irreversible diffusion (extracellular to periplasm) (TTDCAtexi)
   Tetradecanoate (n-C14:0) [extracellular space] => Tetradecanoate (n-C14:0) [periplasm]
   Genes: k141_38_flag_0_multi_266_9805_len_163777_38
   MetaNetX MNXR99092

25. Tetradecenoate transport via facilitated irreversible diffusion (extracellular to periplasm) (TTDCEAtexi)
   Tetradecenoate (n-C14:1) [extracellular space] => Tetradecenoate (n-C14:1) [periplasm]
   Genes: k141_38_flag_0_multi_266_9805_len_163777_38
   MetaNetX MNXR99096

26. Tetracycline transport via TolC system (TTRCYCtpp)
   H+ [periplasm] + Tetracycline [periplasm] => H+ [cytosol] + Tetracycline [extracellular space]
   Genes: k141_71_flag_0_multi_256_9951_len_625144_27 and k141_71_flag_0_multi_256_9951_len_625144_28 and k141_74_flag_0_multi_276_0000_len_471354_209
   MetaNetX MNXR104977

27. Uridine transport via diffusion (extracellular to periplasm) (URItex)
   Uridine [extracellular space] <=> Uridine [periplasm]
   MetaNetX MNXR105165

28. Novobiocin transport via diffusion (extracellular to periplasm) (NOVBCNtex)
   Novobiocin [extracellular space] <=> Novobiocin [periplasm]
   Genes: none (spontaneous)
   Rhea 35175, 35176; MetaNetX MNXR102008

29. Novobiocin transport via TolC system (NOVBCNtpp)
   H+ [periplasm] + Novobiocin [periplasm] => H+ [cytosol] + Novobiocin [extracellular space]
   Genes: k141_71_flag_0_multi_256_9951_len_625144_27 and k141_71_flag_0_multi_256_9951_len_625144_28 and k141_74_flag_0_multi_276_0000_len_471354_209
   MetaNetX MNXR102009